One subsystem of 329854.0 (lanl/friendlyNets), a genome-scale metabolic model of Bacteroides intestinalis: 3 reactions and 3 genes.
The model file names no subsystems; reactions are grouped by the subsystem or pathway that their identifiers have in BiGG, VMH, KEGG or MetaCyc, so a group may be only a fragment of its pathway.

1. UDP-N-acetylmuramate:L-alanine ligase (ADP-forming), EC 6.3.2.8
   UDP-MurNAc + ATP + L-Alanine → UDP-N-acetylmuramoyl-L-alanine + ADP + Phosphate + H+  (cytosol)
   Genes: UCB40463.1

2. UDP-N-acetylmuramoyl-L-alanine:D-glutamate ligase(ADP-forming), EC 6.3.2.9
   D-Glutamate + ATP + UDP-N-acetylmuramoyl-L-alanine → ADP + Phosphate + H+ + UDP-N-acetylmuramoyl-L-alanyl-D-glutamate  (cytosol)
   Genes: UCB40460.1

3. glutamate racemase, EC 5.1.1.3
   L-Glutamate ⇌ D-Glutamate  (cytosol)
   Genes: UCB40307.1

Genes: UCB40463.1, UCB40460.1, UCB40307.1

Subsystem: D-Glutamine and D-glutamate metabolism